# De Novo Triacylglycerol Biosynthesis TG(22:0/24:1(15Z)/16:1(9Z)) (SMP0019789, PW020664)

Organism: Homo sapiens
Category: Metabolite Pathway / Metabolic

## Summary
A triglyceride (TG, triacylglycerol, TAG, or triacylglyceride) is an ester derived from glycerol and three fatty acids. Triglycerides are the main constituents of body fat in humans and other animals, as well as vegetable fat. They are also present in the blood to enable the bidirectional transference of adipose fat and blood glucose from the liver, and are a major component of human skin oils. (Wikipedia) De novo biosynthesis of triglycerides is also known as the phosphatidic acid pathway, and it is mainly associated with the liver and adipose tissue. All membrane-localized enzymes are coloured dark green in the image. First, dihydroxyacetone phosphate (or glycerone phosphate) from glycolysis is used by the cytosolic enzyme glycerol-3-phosphate dehydrogenase [NAD(+)] to synthesize sn-glycerol 3-phosphate. Second, the mitochondrial outer membrane enzyme glycerol-3-phosphate acyltransferase esterifies an acyl-group to the sn-1 position of sn-glycerol 3-phosphate to form 1-acyl-sn-glycerol 3-phosphate (lysophosphatidic acid or LPA). The next three steps are localized to the endoplasmic reticulum membrane. The enzyme 1-acyl-sn-glycerol-3-phosphate acyltransferase converts LPA into phosphatidic acid (1,2-diacyl-sn-glycerol 3-phosphate) by esterifying an acyl-group to the sn-2 position of the glycerol backbone. Next, magnesium-dependent phosphatidate phosphatase catalyzes the conversion of phosphatidic acid into diacylglycerol. Last, the enzyme diacylglycerol O-acyltransferase synthesizes triacylglycerol from diacylglycerol and a fatty acyl-CoA.

## Proteins
Glycerol-3-phosphate acyltransferase 1, mitochondrial (GPAM, Q9HCL2); Glycerol-3-phosphate dehydrogenase [NAD(+)], cytoplasmic (GPD1, P21695); 1-acyl-sn-glycerol-3-phosphate acyltransferase alpha (AGPAT1, Q99943); Diacylglycerol O-acyltransferase 1 (DGAT1, O75907); Phosphatidate phosphatase LPIN1 (LPIN1, Q14693)

## Metabolites
Coenzyme A; DG(22:0/24:1(15Z)/0:0); Dihydroxyacetone phosphate; Docosanoyl-CoA; Glycerol 3-phosphate; Hydrogen Ion; LPA(22:0/0:0); NAD; NADH; Nervonoyl-CoA; PA(22:0/24:1(15Z)); Palmitoleyl-CoA; Phosphate; TG(22:0/24:1(15Z)/16:1(9Z)); Water

## Steps
1. NADH + Dihydroxyacetone phosphate + Hydrogen Ion => NAD + Glycerol 3-phosphate; catalyst: Glycerol-3-phosphate dehydrogenase [NAD(+)], cytoplasmic (GPD1)
2. Docosanoyl-CoA + Glycerol 3-phosphate => Coenzyme A + LPA(22:0/0:0); catalyst: Glycerol-3-phosphate acyltransferase 1, mitochondrial (GPAM)
3. Nervonoyl-CoA + LPA(22:0/0:0) => Coenzyme A + PA(22:0/24:1(15Z)); catalyst: 1-acyl-sn-glycerol-3-phosphate acyltransferase alpha (AGPAT1)
4. Water + PA(22:0/24:1(15Z)) => DG(22:0/24:1(15Z)/0:0) + Phosphate; catalyst: Phosphatidate phosphatase LPIN1 (LPIN1)
5. DG(22:0/24:1(15Z)/0:0) + Palmitoleyl-CoA => Coenzyme A + TG(22:0/24:1(15Z)/16:1(9Z)); catalyst: Diacylglycerol O-acyltransferase 1 (DGAT1)

## Linked pathways
Glycolysis via Dihydroxyacetone phosphate

## References
PMID 18238778, PMID 21873652, PMID 16214399, PMID 8944226, PMID 24549054, PMID 7772607, PMID 14702039, PMID 17974005